673.18 (emmamglass/ProbioticsAndWomensHealth): Benzoate degradation
Organism: Grimontia hollisae
6 reactions and 12 genes.
The model file names no subsystems; reactions are grouped by the subsystem or pathway that their identifiers have in BiGG, VMH, KEGG or MetaCyc, so a group may be only a fragment of its pathway.
The model names genes by KEGG entries, such as gho:AL542_05195. These are probably homologs, not this organism's own genes.

1. 3-hydroxypimeloyl-CoA:NAD+ oxidoreductase, EC 1.1.1.259
   3-Hydroxypimelyl-CoA + NAD ⇌ 3-Ketopimelyl-CoA + NADH + H+  (cytosol)
   Genes: gho:AL542_05195 or gho:AL542_09495

2. dicarboxylate 3oxoacyl-coa thiolase (c7:0), EC 2.3.1.-
   3-Ketopimelyl-CoA + CoA ⇌ Glutaryl-CoA + Acetyl-CoA  (cytosol)
   Genes: gho:AL542_05200 or gho:AL542_09500

3. 4-Hydroxy-4-Methyl-2-Oxoglutarate Pyruvate-Lyase (Pyruvate-Forming), EC 4.1.3.17
   Parapyruvate ⇌ 2 Pyruvate  (cytosol)
   Genes: nml:Namu_3330 or mll:B1R94_23490 or sbu:SpiBuddy_0725

4. 4-Carboxy-4-Hydroxy-2-Oxoadipate Oxaloacetate-Lyase (Pyruvate-Forming), EC 4.1.3.17
   4-Carboxy-4-hydroxy-2-oxoadipate ⇌ Pyruvate + Oxaloacetate  (cytosol)
   Genes: nml:Namu_3330 or mll:B1R94_23490 or sbu:SpiBuddy_0725

5. 4-Carboxymethylbut-3-en-4-olide enol-lactonohydrolase, EC 3.1.1.24
   3-oxoadipate-enol-lactone + H2O ⇌ 3-Oxoadipate + H+  (cytosol)
   Genes: gph:GEMMAAP_15315 or pspg:AK823_09315 or tin:Tint_1588 or halq:Hrr1229_013965

6. 4-oxalocrotonate tautomerase, EC 5.3.2.-, 5.3.2.6
   2-Hydroxymuconate ⇌ 4-Oxalocrotonate  (cytosol)
   Genes: bhk:B4U37_13925